One subsystem of blankName (saracardoso/Metabolic_Models), a genome-scale metabolic model of Homo sapiens: 11 reactions and 8 genes.

- hydroxide + monodehydroascorbate -> dehydroascorbic acid + H2O in the cytosol. MAR06393, no gene assigned. PMID 11160563.
- dehydroascorbic acid + H+ + NADPH -> ascorbate + NADP+ in the cytosol. MAR06396, encoded by GLRX2 or GLRX. Closed in the default model.
- ascorbate + lipoic acid -> dehydroascorbic acid + dihydrolipoate in the cytosol. MAR06394 (EC 1.8.5.-), no gene assigned. PMID 11160563. Closed in the default model.
- dehydroascorbic acid + 2 GSH -> ascorbate + GSSG in the cytosol. MAR08620, no gene assigned. Closed in the default model.
- ascorbate + 2 H+ + 2 O2- -> dehydroascorbic acid + 2 H2O2 in the cytosol. MAR08619, no gene assigned. Closed in the default model.
- dehydroascorbic acid + H2O -> 2,3-diketo-L-gulonate in the cytosol. MAR08621, no gene assigned. Closed in the default model.
- 2,3-diketo-L-gulonate + H2O2 -> 2 H+ + oxalate + threonate in the cytosol. MAR08624, no gene assigned. Closed in the default model.
- D-glucurono-6,3-lactone + H2O -> glucuronate + H+ in the endoplasmic reticulum. MAR08345, no gene assigned. Closed in the default model.
- H2O + L-gulono-1,4-lactone -> H+ + L-gulonate in the endoplasmic reticulum. MAR08346, encoded by RGN. Closed in the default model.
- D-glucurono-6,3-lactone + H+ + NADPH -> L-gulono-1,4-lactone + NADP+ in the cytosol. MAR08348, no gene assigned. Closed in the default model.
- D-glucurono-6,3-lactone + 2 H2O + NAD+ -> D-glucarate + 3 H+ + NADH in the cytosol. MAR08349 (EC 1.2.1.3), encoded by ALDH3A2 or ALDH2 or ALDH1B1 or ALDH9A1 or ALDH7A1. Closed in the default model.

Subsystem: Ascorbate and aldarate metabolism